AGORA 1.03 Succinatimonas hippei YIT 12066: Fructose and mannose metabolism
Organism: Succinatimonas hippei YIT 12066
4 reactions and 4 genes.

reaction | equation | compartment | EC | gene rule | PMID
FBA2: D-Fructose 1-Phosphate D-Glyceraldehyde-3-Phosphate-Lyase | D-Fructose 1-phosphate <-> Dihydroxyacetone phosphate + D-Glyceraldehyde | cytosol | 4.1.2.13 | 762983.3.peg.1838 | -
FCI: L-fucose isomerase | L-fucose <-> L-fuculose | cytosol | 5.3.1.3 | 762983.3.peg.1625 | -
SBTD_D2: D-Sorbitol Dehydrogenase (D-Fructose Producing) | NAD+ + D-glucitol -> D-Fructose + H+ + NADH | cytosol | 1.1.1.14, 1.1.1.15 | 762983.3.peg.290 | -
HEX7: Hexokinase (D-Fructose:ATP) | ATP + D-Fructose -> ADP + D-Fructose 6-phosphate + H+ | cytosol | 2.7.1.1, 2.7.1.4 | 762983.3.peg.1029 | -

Genes: 762983.3.peg.1838, 762983.3.peg.1625, 762983.3.peg.1029, 762983.3.peg.290